Fatty Acid Degradation in an organism or community that the file does not name
Subsystem of 251226_iABA974_updated_ETC (AzizBenA/iABA974_SoF1_GEM), a genome-scale metabolic model of an organism or community that the file does not name. It holds 7 reactions and 7 genes.
The model file names no subsystems; reactions are grouped by the subsystem or pathway that their identifiers have in BiGG, VMH, KEGG or MetaCyc, so a group may be only a fragment of its pathway.

- Crotonoyl-CoA + H+ + NADH => Butanoyl-CoA + NAD+ in the cytosol. Acyl-CoA dehydrogenase (butanoyl-CoA) (EC 1.3.1.44, 1.3.1.9, 1.3.99.2), encoded by AAFOLC_10690. KEGG R01171; MetaNetX MNXR95305.
- H+ + Trans-Hex-2-enoyl-CoA + NADH <=> Hexanoyl-CoA (n-C6:0CoA) + NAD+ in the cytosol. Acyl-CoA dehydrogenase (hexanoyl-CoA) (EC 1.3.1.44), encoded by AAFOLC_10690. MetaNetX MNXR95308.
- NAD+ + Octanoyl-CoA (n-C8:0CoA) <=> H+ + NADH + Trans-Oct-2-enoyl-CoA in the cytosol. Acyl-CoA dehydrogenase (octanoyl-CoA) (EC 1.3.99.3), encoded by AAFOLC_10690. MetaNetX MNXR95310.
- ATP + CoA + Tetradecanoate (n-C14:0) => AMP + Diphosphate + Tetradecanoyl-CoA (n-C14:0CoA) in the cytosol. Fatty acid  CoA ligase  tetradecanoate, encoded by AAFOLC_04705 or AAFOLC_17045 or AAFOLC_19785. MetaNetX MNXR99145.
- NAD+ + Tetradecanoyl-CoA (n-C14:0CoA) <=> H+ + NADH + Trans-Tetradec-2-enoyl-CoA in the cytosol. Acyl-CoA dehydrogenase (tetradecanoyl-CoA) (EC 1.3.99.3), encoded by AAFOLC_10690. MetaNetX MNXR95315.
- (S)-3-Hydroxybutanoyl-CoA + 4 H+ => Crotonyl-CoA + H2O in the cytosol. HBCH, encoded by AAFOLC_14765 or AAFOLC_17620.
- (R)-3-Hydroxybutyryl-CoA + H2O => (R)-3-Hydroxybutanoate + CoA + H+ in the cytosol. R hydroxy acyl CoA thioesterase  C40, encoded by AAFOLC_00890.

Genes: AAFOLC_10690, AAFOLC_04705, AAFOLC_17045, AAFOLC_19785, AAFOLC_14765, AAFOLC_17620, AAFOLC_00890